One subsystem of Lactobacillus acetotolerans strain UBA4829 (Tjmoutinho/Lactobacillus), a genome-scale metabolic model of Lactobacillus acetotolerans: 8 reactions and 7 genes.
The model file names no subsystems; reactions are grouped by the subsystem or pathway that their identifiers have in BiGG, VMH, KEGG or MetaCyc, so a group may be only a fragment of its pathway.

reaction | equation | compartment | EC | gene rule | PMID
sn-Glycero-3-phosphocholine glycerophosphohydrolase | H2O + Glycerophosphocholine -> H+ + Glycerol-3-phosphate + Choline | cytosol | 3.1.4.2, 3.1.4.46 | 1600_._19_._peg_._1023 or 1600_._19_._peg_._154 or 1600_._19_._peg_._247 | -
sn-Glycerol-3-phosphate:NADP+ 2-oxidoreductase | NADP + Glycerol-3-phosphate <-> NADPH + H+ + Glycerone-phosphate | cytosol | 1.1.1.94 | 1600_._19_._peg_._1184 or 1600_._19_._peg_._1184 | -
sn-Glycerol-3-phosphate:NAD+ 2-oxidoreductase | NAD + Glycerol-3-phosphate <-> NADH + H+ + Glycerone-phosphate | cytosol | 1.1.1.8, 1.1.1.94 | 1600_._19_._peg_._1184 or 1600_._19_._peg_._1184 | -
sn-Glycero-3-phosphoethanolamine glycerophosphohydrolase | H2O + Glycerophosphoethanolamine <-> H+ + Glycerol-3-phosphate + Aminoethanol | cytosol | 3.1.4.2, 3.1.4.46 | 1600_._19_._peg_._1023 or 1600_._19_._peg_._154 or 1600_._19_._peg_._247 | -
CTP:sn-glycerol-3-phosphate cytidylyltransferase | CTP + Glycerol-3-phosphate -> PPi + CDPglycerol | cytosol | 2.7.7.39 | - | -
ethanolamine ammonia-lyase (acetaldehyde-forming) | Aminoethanol <-> NH3 + Acetaldehyde | cytosol | 4.3.1.7 | 1600_._19_._peg_._590 | -
ATP:choline phosphotransferase | ATP + Choline <-> ADP + H+ + Phosphocholine | cytosol | 2.7.1.32 | 1600_._19_._peg_._43 | -
CTP:ethanolamine-phosphate cytidylyltransferase | CTP + Phosphoethanolamine <-> PPi + CDPethanolamine | cytosol | 2.7.7.14 | 1600_._19_._peg_._1358 | -

Genes: 1600_._19_._peg_._590, 1600_._19_._peg_._1184, 1600_._19_._peg_._1023, 1600_._19_._peg_._154, 1600_._19_._peg_._247, 1600_._19_._peg_._1358, 1600_._19_._peg_._43

Subsystem: Glycerophospholipid metabolism